AGORA2 Acinetobacter baumannii IS 235: Glutamate metabolism
Organism: Acinetobacter baumannii IS 235
11 reactions and 13 genes.

reaction | equation | compartment | EC | gene rule | PMID
GLUR: glutamate racemase | D-Glutamate <=> L-glutamate | cytosol | 5.1.1.3 | 903905.3.1201.peg or 903905.3.573.peg | -
ALATA_L: L-Alanine Transaminase | 2-Oxoglutarate + L-alanine <=> L-glutamate + Pyruvate | cytosol | 2.6.1.2 | 903905.3.3285.peg | -
GLNS: Glutamine Synthetase | ATP + L-glutamate + Ammonium => ADP + L-glutamine + H+ + phosphate | cytosol | 6.3.1.2 | 903905.3.923_18.peg | -
GLUN: glutaminase | L-glutamine + H2O => L-glutamate + Ammonium | cytosol | 1.4.1.13, 1.4.7.1, 3.5.1.2, 3.5.1.38, 4.3.3.6, 6.3.4.2, 6.3.5.2, 6.3.5.4, 6.3.5.5 | 903905.3.2073.peg | -
GLUDxi: glutamate dehydrogenase (NAD) | L-glutamate + H2O + NAD+ => 2-Oxoglutarate + H+ + NADH + Ammonium | cytosol | 1.4.1.4 | 903905.3.316.peg | -
ABTA: 4-aminobutyrate transaminase | 4-Aminobutanoate + 2-Oxoglutarate => L-glutamate + Succinic semialdehyde | cytosol | 2.6.1.19 | ACINIS235_RS07200 | -
GLUDy: glutamate dehydrogenase (NADP) | L-glutamate + H2O + NADP+ <=> 2-Oxoglutarate + H+ + NADPH + Ammonium | cytosol | 1.4.1.4 | 903905.3.2005_8.peg or 903905.3.316.peg | -
GLUOX: L-Glutamate:NADP+ oxidoreductase (transaminating) | 2 L-glutamate + NADP+ <=> 2-Oxoglutarate + L-glutamine + H+ + NADPH | cytosol | 1.4.1.13 | ACINIS235_RS06740 and ACINIS235_RS06735 | -
GLUSx: glutamate synthase (NADH2) | 2-Oxoglutarate + L-glutamine + H+ + NADH => 2 L-glutamate + NAD+ | cytosol | 1.4.1.13 | 903905.3.366_2.peg or 903905.3.367_1.peg | -
P5CD: 1-pyrroline-5-carboxylate dehydrogenase | 1-Pyrroline-5-carboxylate + 2 H2O + NAD+ => L-glutamate + H+ + NADH | cytosol | 1.5.1.12 | ACINIS235_RS21255 | -
PUTA3: 1-pyrroline-5-carboxylate dehydrogenase | L-Glutamate 5-semialdehyde + H2O + NAD+ => L-glutamate + 2 H+ + NADH | cytosol | 1.5.1.12 | ACINIS235_RS21255 | -